# Biosynthesis of nucleotide sugars - Sporomusa termitida
KEGG pathway sted01250
Organism: Sporomusa termitida (Prokaryotes > Bacteria > other Bacillota > Sporomusa)
Projected from a reference pathway through KEGG orthologs, so not all of it need apply to this organism.
Class: Pathway map

## UDP-MurNAc biosynthesis, Fru-6P => UDP-MurNAc (module M00995, complete in this genome)
1. D-Fructose 6-phosphate => D-Glucosamine 6-phosphate. L-Glutamine + D-Fructose 6-phosphate <=> L-Glutamate + D-Glucosamine 6-phosphate (R00768, EC 2.6.1.16). Catalysed by glutamine---fructose-6-phosphate transaminase (isomerizing): glmS_1 (SPTER_01190).
2. D-Glucosamine 6-phosphate => alpha-D-Glucosamine 1-phosphate. alpha-D-Glucosamine 1-phosphate <=> D-Glucosamine 6-phosphate (R02060, EC 5.4.2.10). Catalysed by phosphoglucosamine mutase: glmM (SPTER_01180).
3. alpha-D-Glucosamine 1-phosphate => N-Acetyl-alpha-D-glucosamine 1-phosphate. Acetyl-CoA + alpha-D-Glucosamine 1-phosphate <=> CoA + N-Acetyl-alpha-D-glucosamine 1-phosphate (R05332, EC 2.3.1.157). Catalysed by bifunctional UDP-N-acetylglucosamine pyrophosphorylase / glucosamine-1-phosphate N-acetyltransferase: glmU (SPTER_47720).
4. N-Acetyl-alpha-D-glucosamine 1-phosphate => UDP-N-acetyl-alpha-D-glucosamine. UTP + N-Acetyl-alpha-D-glucosamine 1-phosphate <=> Diphosphate + UDP-N-acetyl-alpha-D-glucosamine (R00416, EC 2.7.7.23). Catalysed by bifunctional UDP-N-acetylglucosamine pyrophosphorylase / glucosamine-1-phosphate N-acetyltransferase: glmU.
5. UDP-N-acetyl-alpha-D-glucosamine => UDP-N-acetyl-3-(1-carboxyvinyl)-D-glucosamine. Phosphoenolpyruvate + UDP-N-acetyl-alpha-D-glucosamine <=> UDP-N-acetyl-3-(1-carboxyvinyl)-D-glucosamine + Orthophosphate (R00660, EC 2.5.1.7). Catalysed by UDP-N-acetylglucosamine 1-carboxyvinyltransferase: murA1 (SPTER_17100), murAA (SPTER_35280).
6. UDP-N-acetyl-3-(1-carboxyvinyl)-D-glucosamine => UDP-N-acetylmuramate. UDP-N-acetylmuramate + NAD+ <=> UDP-N-acetyl-3-(1-carboxyvinyl)-D-glucosamine + NADH + H+ (R03191, EC 1.3.1.98). Catalysed by UDP-N-acetylmuramate dehydrogenase: murB (SPTER_24110). Alternatively: UDP-N-acetylmuramate + NADP+ <=> UDP-N-acetyl-3-(1-carboxyvinyl)-D-glucosamine + NADPH + H+ (R03192, EC 1.3.1.98). Catalysed by UDP-N-acetylmuramate dehydrogenase: murB.

## CMP-KDO biosynthesis, ribulose-5P => CMP-KDO (module M00063, complete in this genome)
1. D-Ribulose 5-phosphate => D-Arabinose 5-phosphate. D-Arabinose 5-phosphate <=> D-Ribulose 5-phosphate (R01530, EC 5.3.1.13). Catalysed by arabinose-5-phosphate isomerase: kdsD (SPTER_34830).
2. D-Arabinose 5-phosphate => 3-Deoxy-D-manno-octulosonate 8-phosphate. 3-Deoxy-D-manno-octulosonate 8-phosphate + Orthophosphate <=> Phosphoenolpyruvate + D-Arabinose 5-phosphate + H2O (R03254, EC 2.5.1.55). Catalysed by 2-dehydro-3-deoxyphosphooctonate aldolase (KDO 8-P synthase): kdsA (SPTER_34840).
3. 3-Deoxy-D-manno-octulosonate 8-phosphate => 3-Deoxy-D-manno-octulosonate. 3-Deoxy-D-manno-octulosonate 8-phosphate + H2O <=> 3-Deoxy-D-manno-octulosonate + Orthophosphate (R03350, EC 3.1.3.45). Catalysed by 3-deoxy-D-manno-octulosonate 8-phosphate phosphatase (KDO 8-P phosphatase): kdsC (SPTER_34820).
4. 3-Deoxy-D-manno-octulosonate => CMP-3-deoxy-D-manno-octulosonate. CTP + 3-Deoxy-D-manno-octulosonate <=> Diphosphate + CMP-3-deoxy-D-manno-octulosonate (R03351, EC 2.7.7.38). Catalysed by 3-deoxy-manno-octulosonate cytidylyltransferase (CMP-KDO synthetase): kdsB (SPTER_34850).

## dTDP-L-Rha biosynthesis, Glc-1P => dTDP-L-Rha (module M00793, complete in this genome)
1. D-Glucose 1-phosphate => dTDP-glucose. dTTP + D-Glucose 1-phosphate <=> Diphosphate + dTDP-glucose (R02328, EC 2.7.7.24). Catalysed by glucose-1-phosphate thymidylyltransferase: rmlA_1 (SPTER_34310), rmlA_2 (SPTER_42210).
2. dTDP-glucose => dTDP-4-oxo-6-deoxy-D-glucose. dTDP-glucose <=> dTDP-4-oxo-6-deoxy-D-glucose + H2O (R06513, EC 4.2.1.46). Catalysed by dTDP-glucose 4,6-dehydratase: rffG_1 (SPTER_34320), rffG_2 (SPTER_42220).
3. dTDP-4-oxo-6-deoxy-D-glucose <=> dTDP-4-dehydro-beta-L-rhamnose (R06514, EC 5.1.3.13). Catalysed by dTDP-4-dehydrorhamnose 3,5-epimerase: rfbC_1 (SPTER_34300), rfbC_2 (SPTER_42200).
4. dTDP-4-dehydro-beta-L-rhamnose => dTDP-L-rhamnose. dTDP-L-rhamnose + NADP+ <=> dTDP-4-dehydro-beta-L-rhamnose + NADPH + H+ (R02777, EC 1.1.1.133). Catalysed by dTDP-4-dehydrorhamnose reductase: rmlD_1 (SPTER_34290), rmlD_2 (SPTER_42190).

## UDP-Glc biosynthesis, Glc => UDP-Glc (module M00549, complete in this genome)
1. alpha-D-Glucose => alpha-D-Glucose 6-phosphate. ATP + alpha-D-Glucose <=> ADP + alpha-D-Glucose 6-phosphate (R01786, EC 2.7.1.1). Catalysed by hexokinase: SPTER_29710.
2. alpha-D-Glucose 6-phosphate => D-Glucose 1-phosphate. D-Glucose 1-phosphate <=> alpha-D-Glucose 6-phosphate (R00959, EC 5.4.2.2). Catalysed by phosphomannomutase / phosphoglucomutase: algC_2 (SPTER_41770).
3. D-Glucose 1-phosphate => UDP-glucose. UTP + D-Glucose 1-phosphate <=> Diphosphate + UDP-glucose (R00289, EC 2.7.7.9). Catalysed by UTP--glucose-1-phosphate uridylyltransferase: gtaB (SPTER_34530).

## GDP-Man biosynthesis, Man => GDP-Man (module M01015, complete in this genome)
1. D-Mannose => D-Mannose 6-phosphate. ATP + D-Mannose <=> ADP + D-Mannose 6-phosphate (R01326, EC 2.7.1.1). Catalysed by hexokinase: SPTER_29710.
2. D-Mannose 6-phosphate <=> D-Mannose 1-phosphate (R01818, EC 5.4.2.8). Catalysed by phosphomannomutase: algC_1 (SPTER_34540); phosphomannomutase / phosphoglucomutase: algC_2.
3. D-Mannose 1-phosphate => GDP-mannose. GTP + D-Mannose 1-phosphate <=> Diphosphate + GDP-mannose (R00885, EC 2.7.7.13). Catalysed by mannose-1-phosphate guanylyltransferase / mannose-6-phosphate isomerase: algA (SPTER_34560).

## GDP-L-Fuc biosynthesis, GDP-Man => GDP-L-Fuc (module M01016, complete in this genome)
1. GDP-mannose => GDP-4-dehydro-6-deoxy-D-mannose. GDP-mannose <=> GDP-4-dehydro-6-deoxy-D-mannose + H2O (R00888, EC 4.2.1.47). Catalysed by GDPmannose 4,6-dehydratase: gmd_1 (SPTER_34600), gmd_2 (SPTER_34620), gmd_3 (SPTER_42340).
2. GDP-4-dehydro-6-deoxy-D-mannose => GDP-L-fucose. GDP-L-fucose + NADP+ <=> GDP-4-dehydro-6-deoxy-D-mannose + NADPH + H+ (R05692, EC 1.1.1.271). Catalysed by GDP-L-fucose synthase: fcl (SPTER_34590).

## UDP-ManNAcA biosynthesis, UDP-GlcNAc => UDP-ManNAcA (module M01014, complete in this genome)
1. UDP-N-acetyl-alpha-D-glucosamine <=> UDP-N-acetyl-D-mannosamine (R00420, EC 5.1.3.14). Catalysed by UDP-N-acetylglucosamine 2-epimerase (non-hydrolysing): mnaA (SPTER_35390).
2. UDP-N-acetyl-D-mannosamine => UDP-N-acetyl-D-mannosaminouronate. UDP-N-acetyl-D-mannosamine + 2 NAD+ + H2O <=> UDP-N-acetyl-D-mannosaminouronate + 2 NADH + 2 H+ (R03317, EC 1.1.1.336). Catalysed by UDP-N-acetyl-D-mannosaminuronic acid dehydrogenase: wecC (SPTER_26030).

## UDP-Galf biosynthesis, UDP-Glc => UDP-Galf (module M01004, complete in this genome)
1. UDP-glucose <=> UDP-alpha-D-galactose (R00291, EC 5.1.3.2). Catalysed by UDP-glucose 4-epimerase: SPTER_07520, galE (SPTER_26020), lnpD (SPTER_34100).
2. UDP-alpha-D-galactose <=> UDP-alpha-D-galactofuranose (R00505, EC 5.4.99.9). Catalysed by UDP-galactopyranose mutase: glf (SPTER_33660).

## UDP-GalNAcA biosynthesis, UDP-GlcNAc => UDP-GalNAcA (module M01036, partly present)
1. UDP-N-acetyl-alpha-D-glucosamine => UDP-N-acetyl-2-amino-2-deoxy-D-glucuronate. UDP-N-acetyl-alpha-D-glucosamine + 2 NAD+ + H2O <=> UDP-N-acetyl-2-amino-2-deoxy-D-glucuronate + 2 NADH + 2 H+ (R00421, EC 1.1.1.136). Catalysed by UDP-N-acetyl-D-glucosamine/UDP-N-acetyl-D-galactosamine dehydrogenase: wbpA (SPTER_10230).
2. UDP-N-acetyl-2-amino-2-deoxy-D-glucuronate <=> UDP-N-acetyl-D-galactosaminuronic acid. Reaction R08706. No gene is listed for this step.
3. From the substrate of step 1: UDP-N-acetyl-alpha-D-glucosamine <=> UDP-N-acetyl-D-galactosamine. Reaction R00418. No gene is listed for this step.
4. UDP-N-acetyl-D-galactosamine => UDP-N-acetyl-D-galactosaminuronic acid. UDP-N-acetyl-D-galactosamine + 2 NAD+ + H2O <=> UDP-N-acetyl-D-galactosaminuronic acid + 2 NADH + 2 H+ (R06894, EC 1.1.1.-). Catalysed by UDP-N-acetyl-D-glucosamine/UDP-N-acetyl-D-galactosamine dehydrogenase: wbpA.

## Further reactions
  D-glycero-beta-D-manno-Heptose 7-phosphate => D-glycero-beta-D-manno-Heptose 1,7-bisphosphate. ATP + D-glycero-beta-D-manno-Heptose 7-phosphate <=> ADP + D-glycero-beta-D-manno-Heptose 1,7-bisphosphate (R05646, EC 2.7.1.167). Catalysed by D-glycero-beta-D-manno-heptose-7-phosphate kinase: rfaE (SPTER_34690).
  D-glycero-beta-D-manno-Heptose 1-phosphate => ADP-D-glycero-beta-D-manno-heptose. ATP + D-glycero-beta-D-manno-Heptose 1-phosphate <=> Diphosphate + ADP-D-glycero-beta-D-manno-heptose (R05644, EC 2.7.7.70). Catalysed by D-glycero-beta-D-manno-heptose 1-phosphate adenylyltransferase: SPTER_34680.
  UDP-2-acetamido-3-amino-2,3-dideoxy-alpha-D-glucuronate => UDP-2,3-diacetamido-2,3-dideoxy-alpha-D-glucuronate. Acetyl-CoA + UDP-2-acetamido-3-amino-2,3-dideoxy-alpha-D-glucuronate <=> CoA + UDP-2,3-diacetamido-2,3-dideoxy-alpha-D-glucuronate (R10100, EC 2.3.1.201). Catalysed by UDP-2-acetamido-3-amino-2,3-dideoxy-glucuronate N-acetyltransferase: fdtC (SPTER_42260).
  D-Fructose 6-phosphate <=> D-Mannose 6-phosphate. D-Mannose 6-phosphate <=> D-Fructose 6-phosphate (R00772, EC 5.3.1.8). Catalysed by mannose-1-phosphate guanylyltransferase / mannose-6-phosphate isomerase: algA.
  D-Glucose 1-phosphate => ADP-glucose. ATP + D-Glucose 1-phosphate <=> Diphosphate + ADP-glucose (R00948, EC 2.7.7.27). Catalysed by glucose-1-phosphate adenylyltransferase: glgC_1 (SPTER_31210), glgC_2 (SPTER_46910), glgC_3 (SPTER_46930), glgD (SPTER_46940).
  dTDP-6-deoxy-beta-L-talose <=> dTDP-L-rhamnose (R10279, EC 5.1.3.25). Catalysed by dTDP-L-rhamnose 4-epimerase: wbiB (SPTER_34410).
  alpha-D-Glucose 6-phosphate <=> D-Fructose 6-phosphate (R13199, EC 5.3.1.9). Catalysed by glucose-6-phosphate isomerase: pgi (SPTER_34520).
  UDP-L-arabinose <=> UDP-L-arabinofuranose (R09009, EC 5.4.99.9). Catalysed by UDP-galactopyranose mutase: glf.
  D-Fructose => D-Fructose 6-phosphate. ATP + D-Fructose <=> ADP + D-Fructose 6-phosphate (R00760, EC 2.7.1.1). Catalysed by hexokinase: SPTER_29710.
  D-Glucosamine => D-Glucosamine 6-phosphate. ATP + D-Glucosamine <=> ADP + D-Glucosamine 6-phosphate (R01961, EC 2.7.1.1). Catalysed by hexokinase: SPTER_29710.

## Modules complete in this genome
  CMP-KDO biosynthesis, ribulose-5P => CMP-KDO (M00063)
  UDP-Glc biosynthesis, Glc => UDP-Glc (M00549)
  dTDP-L-Rha biosynthesis, Glc-1P => dTDP-L-Rha (M00793)
  UDP-GlcNAc biosynthesis, prokaryotes, Fru-6P => UDP-GlcNAc (M00909)
  UDP-MurNAc biosynthesis, Fru-6P => UDP-MurNAc (M00995)
  GDP-L-Fuc biosynthesis, GDP-Man => GDP-L-Fuc (M01016)
  UDP-ManNAcA biosynthesis, UDP-GlcNAc => UDP-ManNAcA (M01014)
  UDP-Galf biosynthesis, UDP-Glc => UDP-Galf (M01004)
  GDP-Man biosynthesis, Man => GDP-Man (M01015)
  GDP-Man biosynthesis, Fru-6P => GDP-Man (M01000)
